Alanine, aspartate and glutamate metabolism in Lactobacillus gasseri ATCC 33323 = JCM 1131
Subsystem of KBase model GCF_000014425.1, a genome-scale metabolic model of Lactobacillus gasseri ATCC 33323 = JCM 1131. It holds 9 reactions and 7 genes.
The model file names no subsystems; reactions are grouped by the subsystem or pathway that their identifiers have in BiGG, VMH, KEGG or MetaCyc, so a group may be only a fragment of its pathway.

1. L-Aspartate:ammonia ligase (AMP-forming) (rxn00340_c0), EC 6.3.1.1, 6.3.5.4
   ATP + NH3 + L-Aspartate -> PPi + AMP + 2 H+ + L-Asparagine  (cytosol)
   Genes: asnA [LGAS_RS08780]
   KEGG R00483

2. Succinate-semialdehyde:NAD+ oxidoreductase (rxn00508_c0), EC 1.2.1.16, 1.2.1.24
   H2O + NAD + 4-Oxobutanoate <-> NADH + Succinate + 2 H+  (cytosol)
   Genes: LGAS_RS08000
   KEGG R00713

3. L-Aspartate:2-oxoglutarate aminotransferase (rxn00260_c0), EC 2.6.1.1
   2-Oxoglutarate + L-Aspartate <-> L-Glutamate + Oxaloacetate  (cytosol)
   Genes: LGAS_RS06210
   KEGG R00355

4. L-glutamine:D-fructose-6-phosphate isomerase (deaminating) (rxn00555_c0), EC 2.6.1.16
   L-Glutamine + D-fructose-6-phosphate <-> L-Glutamate + D-Glucosamine phosphate  (cytosol)
   Genes: glmS [LGAS_RS03540]
   KEGG R00768

5. L-Glutamate:ammonia ligase (ADP-forming) (rxn00187_c0), EC 6.3.1.2
   ATP + NH3 + L-Glutamate -> ADP + Phosphate + L-Glutamine + H+  (cytosol)
   Genes: glnA [LGAS_RS06775]
   KEGG R00253

6. L-aspartate:L-glutamine amido-ligase (AMP-forming) (rxn00416_c0), EC 6.3.5.4
   H2O + ATP + L-Aspartate + L-Glutamine -> PPi + AMP + L-Glutamate + 2 H+ + L-Asparagine  (cytosol)
   Genes: asnB [LGAS_RS00660]
   KEGG R00578

7. L-Glutamine amidohydrolase (rxn00189_c0), EC 3.5.1.2, 3.5.1.38, 6.3.5.4
   H2O + L-Glutamine -> NH3 + L-Glutamate  (cytosol)
   Genes: glsA [LGAS_RS02495]
   KEGG R00256

8. L-Glutamate:NADP+ oxidoreductase (transaminating) (rxn00085_c0), EC 1.4.1.13
   NADPH + 2-Oxoglutarate + L-Glutamine + H+ -> NADP + 2 L-Glutamate  (cytosol)
   KEGG R00114

9. L-Alanine:NAD+ oxidoreductase (deaminating) (rxn00278_c0), EC 1.4.1.1
   NADH + NH3 + Pyruvate + H+ -> H2O + NAD + L-Alanine  (cytosol)
   KEGG R00396

Genes: asnB, asnA, glmS, LGAS_RS08000, glnA, glsA, LGAS_RS06210